Biosynthesis of secondary metabolites - Dehalococcoides mccartyi GT (part 1 of 2)
KEGG pathway deg01110
Organism: Dehalococcoides mccartyi GT (Prokaryotes > Bacteria > Chloroflexota > Dehalococcoides)
Projected from a reference pathway through KEGG orthologs, so not all of it need apply to this organism.
Class: Pathway map

Valine/isoleucine biosynthesis, pyruvate => valine / 2-oxobutanoate => isoleucine (module M00019, complete in this genome):
1) Pyruvate <=> (S)-2-Acetolactate. (S)-2-Acetolactate + CO2 <=> 2 Pyruvate (R00226, EC 2.2.1.6). Catalysed by acetolactate synthase I/II/III large subunit: DehalGT_0713; acetolactate synthase I/III small subunit: DehalGT_0712.
2) (S)-2-Acetolactate <=> 3-Hydroxy-3-methyl-2-oxobutanoic acid (R05071, EC 1.1.1.86). Catalysed by ketol-acid reductoisomerase: DehalGT_0711.
3) 3-Hydroxy-3-methyl-2-oxobutanoic acid <=> (R)-2,3-Dihydroxy-3-methylbutanoate. (R)-2,3-Dihydroxy-3-methylbutanoate + NADP+ <=> 3-Hydroxy-3-methyl-2-oxobutanoic acid + NADPH + H+ (R04440, EC 1.1.1.86). Catalysed by ketol-acid reductoisomerase: DehalGT_0711.
* Alternative to steps 2-3: (S)-2-Acetolactate => (R)-2,3-Dihydroxy-3-methylbutanoate. (R)-2,3-Dihydroxy-3-methylbutanoate + NADP+ <=> (S)-2-Acetolactate + NADPH + H+ (R04439, EC 1.1.1.86). Catalysed by ketol-acid reductoisomerase: DehalGT_0711.
4) (R)-2,3-Dihydroxy-3-methylbutanoate <=> 3-Methyl-2-oxobutanoic acid. (R)-2,3-Dihydroxy-3-methylbutanoate <=> 3-Methyl-2-oxobutanoic acid + H2O (R04441, EC 4.2.1.9). Catalysed by dihydroxy-acid dehydratase: DehalGT_0714.
5) 3-Methyl-2-oxobutanoic acid <=> L-Valine. L-Valine + 2-Oxoglutarate <=> 3-Methyl-2-oxobutanoic acid + L-Glutamate (R01214, EC 2.6.1.42). Catalysed by branched-chain amino acid aminotransferase: DehalGT_0009.
6) New starting compound: 2-Oxobutanoate <=> (S)-2-Aceto-2-hydroxybutanoate. Pyruvate + 2-Oxobutanoate <=> (S)-2-Aceto-2-hydroxybutanoate + CO2 (R08648, EC 2.2.1.6). Catalysed by acetolactate synthase I/II/III large subunit: DehalGT_0713; acetolactate synthase I/III small subunit: DehalGT_0712.
7) (S)-2-Aceto-2-hydroxybutanoate <=> (R)-3-Hydroxy-3-methyl-2-oxopentanoate (R05069, EC 1.1.1.86). Catalysed by ketol-acid reductoisomerase: DehalGT_0711.
8) (R)-3-Hydroxy-3-methyl-2-oxopentanoate <=> (R)-2,3-Dihydroxy-3-methylpentanoate. (R)-2,3-Dihydroxy-3-methylpentanoate + NADP+ <=> (R)-3-Hydroxy-3-methyl-2-oxopentanoate + NADPH + H+ (R05068, EC 1.1.1.86). Catalysed by ketol-acid reductoisomerase: DehalGT_0711.
9) (R)-2,3-Dihydroxy-3-methylpentanoate <=> (S)-3-Methyl-2-oxopentanoic acid. (R)-2,3-Dihydroxy-3-methylpentanoate <=> (S)-3-Methyl-2-oxopentanoic acid + H2O (R05070, EC 4.2.1.9). Catalysed by dihydroxy-acid dehydratase: DehalGT_0714.
10) (S)-3-Methyl-2-oxopentanoic acid <=> L-Isoleucine. L-Isoleucine + 2-Oxoglutarate <=> (S)-3-Methyl-2-oxopentanoic acid + L-Glutamate (R02199, EC 2.6.1.42). Catalysed by branched-chain amino acid aminotransferase: DehalGT_0009.

Lysine biosynthesis, DAP aminotransferase pathway, aspartate => lysine (module M00527, complete in this genome):
1) L-Aspartate <=> 4-Phospho-L-aspartate. ATP + L-Aspartate <=> ADP + 4-Phospho-L-aspartate (R00480, EC 2.7.2.4). Catalysed by aspartate kinase: DehalGT_1426.
2) 4-Phospho-L-aspartate <=> L-Aspartate 4-semialdehyde. L-Aspartate 4-semialdehyde + Orthophosphate + NADP+ <=> 4-Phospho-L-aspartate + NADPH + H+ (R02291, EC 1.2.1.11). Catalysed by aspartate-semialdehyde dehydrogenase: DehalGT_0816.
3) L-Aspartate 4-semialdehyde <=> (2S,4S)-4-Hydroxy-2,3,4,5-tetrahydrodipicolinate. L-Aspartate 4-semialdehyde + Pyruvate <=> (2S,4S)-4-Hydroxy-2,3,4,5-tetrahydrodipicolinate + H2O (R10147, EC 4.3.3.7). Catalysed by 4-hydroxy-tetrahydrodipicolinate synthase: DehalGT_0817.
4) (2S,4S)-4-Hydroxy-2,3,4,5-tetrahydrodipicolinate <=> 2,3,4,5-Tetrahydrodipicolinate. 2,3,4,5-Tetrahydrodipicolinate + NAD+ + H2O <=> (2S,4S)-4-Hydroxy-2,3,4,5-tetrahydrodipicolinate + NADH + H+ (R04198, EC 1.17.1.8). Catalysed by 4-hydroxy-tetrahydrodipicolinate reductase: DehalGT_0815. Alternatively: 2,3,4,5-Tetrahydrodipicolinate + NADP+ + H2O <=> (2S,4S)-4-Hydroxy-2,3,4,5-tetrahydrodipicolinate + NADPH + H+ (R04199, EC 1.17.1.8). Catalysed by 4-hydroxy-tetrahydrodipicolinate reductase: DehalGT_0815.
5) 2,3,4,5-Tetrahydrodipicolinate <=> LL-2,6-Diaminoheptanedioate. LL-2,6-Diaminoheptanedioate + 2-Oxoglutarate <=> 2,3,4,5-Tetrahydrodipicolinate + L-Glutamate + H2O (R07613, EC 2.6.1.83). Catalysed by LL-diaminopimelate aminotransferase: DehalGT_0630.
6) LL-2,6-Diaminoheptanedioate <=> meso-2,6-Diaminoheptanedioate (R02735, EC 5.1.1.7). Catalysed by diaminopimelate epimerase: DehalGT_0631.
7) meso-2,6-Diaminoheptanedioate <=> L-Lysine. meso-2,6-Diaminoheptanedioate <=> L-Lysine + CO2 (R00451, EC 4.1.1.20). Catalysed by diaminopimelate decarboxylase: DehalGT_0473.

Tryptophan biosynthesis, chorismate => tryptophan (module M00023, complete in this genome):
1) Chorismate <=> Anthranilate. Chorismate + Ammonia <=> Anthranilate + Pyruvate + H2O (R00985, EC 4.1.3.27). Catalysed by anthranilate synthase component I: DehalGT_1180; anthranilate synthase component II: DehalGT_1181. Alternatively: Chorismate + L-Glutamine <=> Anthranilate + Pyruvate + L-Glutamate (R00986, EC 4.1.3.27). Catalysed by anthranilate synthase component I: DehalGT_1180; anthranilate synthase component II: DehalGT_1181.
2) Anthranilate <=> N-(5-Phospho-D-ribosyl)anthranilate. N-(5-Phospho-D-ribosyl)anthranilate + Diphosphate <=> Anthranilate + 5-Phospho-alpha-D-ribose 1-diphosphate (R01073, EC 2.4.2.18). Catalysed by anthranilate phosphoribosyltransferase: DehalGT_0154, DehalGT_1182.
3) N-(5-Phospho-D-ribosyl)anthranilate <=> 1-(2-Carboxyphenylamino)-1-deoxy-D-ribulose 5-phosphate (R03509, EC 5.3.1.24). Catalysed by phosphoribosylanthranilate isomerase: DehalGT_1184.
4) 1-(2-Carboxyphenylamino)-1-deoxy-D-ribulose 5-phosphate <=> Indoleglycerol phosphate. 1-(2-Carboxyphenylamino)-1-deoxy-D-ribulose 5-phosphate <=> Indoleglycerol phosphate + CO2 + H2O (R03508, EC 4.1.1.48). Catalysed by indole-3-glycerol phosphate synthase: DehalGT_1183.
5) Indoleglycerol phosphate <=> L-Tryptophan. L-Serine + Indoleglycerol phosphate <=> L-Tryptophan + D-Glyceraldehyde 3-phosphate + H2O (R02722, EC 4.2.1.20). Catalysed by tryptophan synthase alpha chain: DehalGT_1187; tryptophan synthase beta chain: DehalGT_1186; tryptophan synthase beta chain: DehalGT_0871.

Leucine biosynthesis, 2-oxoisovalerate => 2-oxoisocaproate (module M00432, complete in this genome):
1) 3-Methyl-2-oxobutanoic acid + Acetyl-CoA <=> alpha-Isopropylmalate. alpha-Isopropylmalate + CoA <=> Acetyl-CoA + 3-Methyl-2-oxobutanoic acid + H2O (R01213, EC 2.3.3.13). Catalysed by 2-isopropylmalate synthase: DehalGT_0705, DehalGT_0710.
2) alpha-Isopropylmalate <=> (2R,3S)-3-Isopropylmalate. alpha-Isopropylmalate <=> 2-Isopropylmaleate + H2O (R03968, EC 4.2.1.33). Catalysed by 3-isopropylmalate/(R)-2-methylmalate dehydratase large subunit: DehalGT_0389, DehalGT_0708; 3-isopropylmalate/(R)-2-methylmalate dehydratase small subunit: DehalGT_0390, DehalGT_0707. Then: (2R,3S)-3-Isopropylmalate <=> 2-Isopropylmaleate + H2O (R04001, EC 4.2.1.33). Catalysed by 3-isopropylmalate/(R)-2-methylmalate dehydratase large subunit: DehalGT_0389, DehalGT_0708; 3-isopropylmalate/(R)-2-methylmalate dehydratase small subunit: DehalGT_0390, DehalGT_0707.
3) (2R,3S)-3-Isopropylmalate => 4-Methyl-2-oxopentanoate. (2R,3S)-3-Isopropylmalate + NAD+ <=> (2S)-2-Isopropyl-3-oxosuccinate + NADH + H+ (R04426, EC 1.1.1.85). Catalysed by 3-isopropylmalate dehydrogenase: DehalGT_0706. Then: 4-Methyl-2-oxopentanoate + CO2 <=> (2S)-2-Isopropyl-3-oxosuccinate (R01652). Non-enzymatic.

Cysteine biosynthesis, serine => cysteine (module M00021, complete in this genome):
1) L-Serine <=> O-Acetyl-L-serine. L-Serine + Acetyl-CoA <=> O-Acetyl-L-serine + CoA (R00586, EC 2.3.1.30). Catalysed by serine O-acetyltransferase: DehalGT_1383.
2) O-Acetyl-L-serine + Hydrogen sulfide <=> L-Cysteine. O-Acetyl-L-serine + Hydrogen sulfide <=> L-Cysteine + Acetate (R00897, EC 2.5.1.47). Catalysed by cysteine synthase: DehalGT_0918.

Riboflavin biosynthesis, plants and bacteria, GTP => riboflavin/FMN/FAD (module M00125, partly present):
1) GTP <=> 2,5-Diamino-6-(5-phospho-D-ribosylamino)pyrimidin-4(3H)-one. GTP + 4 H2O <=> Formate + 2,5-Diamino-6-(5-phospho-D-ribosylamino)pyrimidin-4(3H)-one + 2 Orthophosphate (R00425, EC 3.5.4.25). Catalysed by 3,4-dihydroxy 2-butanone 4-phosphate synthase / GTP cyclohydrolase II: DehalGT_0930.
2) 2,5-Diamino-6-(5-phospho-D-ribosylamino)pyrimidin-4(3H)-one <=> 5-Amino-6-(5'-phosphoribosylamino)uracil. 2,5-Diamino-6-(5-phospho-D-ribosylamino)pyrimidin-4(3H)-one + H2O <=> 5-Amino-6-(5'-phosphoribosylamino)uracil + Ammonia (R03459, EC 3.5.4.26). Catalysed by diaminohydroxyphosphoribosylaminopyrimidine deaminase / 5-amino-6-(5-phosphoribosylamino)uracil reductase: DehalGT_0932.
3) 5-Amino-6-(5'-phosphoribosylamino)uracil <=> 5-Amino-6-(5'-phospho-D-ribitylamino)uracil. 5-Amino-6-(5'-phospho-D-ribitylamino)uracil + NADP+ <=> 5-Amino-6-(5'-phosphoribosylamino)uracil + NADPH + H+ (R03458, EC 1.1.1.193). Catalysed by diaminohydroxyphosphoribosylaminopyrimidine deaminase / 5-amino-6-(5-phosphoribosylamino)uracil reductase: DehalGT_0932.
4) 5-Amino-6-(5'-phospho-D-ribitylamino)uracil <=> 5-Amino-6-(1-D-ribitylamino)uracil. Reaction R07280. No gene is listed for this step.
5) New starting compound: D-Ribulose 5-phosphate <=> L-3,4-Dihydroxybutan-2-one 4-phosphate. D-Ribulose 5-phosphate <=> L-3,4-Dihydroxybutan-2-one 4-phosphate + Formate (R07281, EC 4.1.99.12). Catalysed by 3,4-dihydroxy 2-butanone 4-phosphate synthase / GTP cyclohydrolase II: DehalGT_0930.
6) 5-Amino-6-(1-D-ribitylamino)uracil + L-3,4-Dihydroxybutan-2-one 4-phosphate <=> 6,7-Dimethyl-8-(D-ribityl)lumazine. 5-Amino-6-(1-D-ribitylamino)uracil + L-3,4-Dihydroxybutan-2-one 4-phosphate <=> 6,7-Dimethyl-8-(D-ribityl)lumazine + 2 H2O + Orthophosphate (R04457, EC 2.5.1.78). Catalysed by 6,7-dimethyl-8-ribityllumazine synthase: DehalGT_0929.
7) 6,7-Dimethyl-8-(D-ribityl)lumazine <=> Riboflavin. 2 6,7-Dimethyl-8-(D-ribityl)lumazine <=> Riboflavin + 5-Amino-6-(1-D-ribitylamino)uracil (R00066, EC 2.5.1.9). Catalysed by riboflavin synthase: DehalGT_0931.
8) Riboflavin <=> FMN. ATP + Riboflavin <=> ADP + FMN (R00549, EC 2.7.1.26). Catalysed by riboflavin kinase / FMN adenylyltransferase: DehalGT_0539.
9) FMN <=> FAD. ATP + FMN <=> Diphosphate + FAD (R00161, EC 2.7.7.2). Catalysed by riboflavin kinase / FMN adenylyltransferase: DehalGT_0539.

Histidine biosynthesis, PRPP => histidine (module M00026, partly present):
1) 5-Phospho-alpha-D-ribose 1-diphosphate <=> 1-(5-Phospho-D-ribosyl)-ATP. 1-(5-Phospho-D-ribosyl)-ATP + Diphosphate <=> ATP + 5-Phospho-alpha-D-ribose 1-diphosphate (R01071, EC 2.4.2.17). Catalysed by ATP phosphoribosyltransferase: DehalGT_0725.
2) 1-(5-Phospho-D-ribosyl)-ATP <=> Phosphoribosyl-AMP. Reaction R04035. No gene is listed for this step.
3) Phosphoribosyl-AMP <=> 5-(5-Phospho-D-ribosylaminoformimino)-1-(5-phosphoribosyl)-imidazole-4-carboxamide. Phosphoribosyl-AMP + H2O <=> 5-(5-Phospho-D-ribosylaminoformimino)-1-(5-phosphoribosyl)-imidazole-4-carboxamide (R04037, EC 3.5.4.19). Catalysed by phosphoribosyl-AMP cyclohydrolase: DehalGT_1065.
4) 5-(5-Phospho-D-ribosylaminoformimino)-1-(5-phosphoribosyl)-imidazole-4-carboxamide <=> N-(5'-Phospho-D-1'-ribulosylformimino)-5-amino-1-(5''-phospho-D-ribosyl)-4-imidazolecarboxamide (R04640, EC 5.3.1.16). Catalysed by phosphoribosylformimino-5-aminoimidazole carboxamide ribotide isomerase: DehalGT_1067.
5) N-(5'-Phospho-D-1'-ribulosylformimino)-5-amino-1-(5''-phospho-D-ribosyl)-4-imidazolecarboxamide <=> D-erythro-1-(Imidazol-4-yl)glycerol 3-phosphate. N-(5'-Phospho-D-1'-ribulosylformimino)-5-amino-1-(5''-phospho-D-ribosyl)-4-imidazolecarboxamide + L-Glutamine <=> D-erythro-1-(Imidazol-4-yl)glycerol 3-phosphate + 1-(5'-Phosphoribosyl)-5-amino-4-imidazolecarboxamide + L-Glutamate (R04558, EC 4.3.2.10). Catalysed by imidazole glycerol-phosphate synthase subunit HisF: DehalGT_0804, DehalGT_0912; imidazole glycerol-phosphate synthase subunit HisH: DehalGT_0915.
6) D-erythro-1-(Imidazol-4-yl)glycerol 3-phosphate <=> 3-(Imidazol-4-yl)-2-oxopropyl phosphate. D-erythro-1-(Imidazol-4-yl)glycerol 3-phosphate <=> 3-(Imidazol-4-yl)-2-oxopropyl phosphate + H2O (R03457, EC 4.2.1.19). Catalysed by imidazoleglycerol-phosphate dehydratase: DehalGT_0722.
7) 3-(Imidazol-4-yl)-2-oxopropyl phosphate <=> L-Histidinol phosphate. L-Histidinol phosphate + 2-Oxoglutarate <=> 3-(Imidazol-4-yl)-2-oxopropyl phosphate + L-Glutamate (R03243, EC 2.6.1.9). Catalysed by histidinol-phosphate aminotransferase: DehalGT_0587, DehalGT_0723.
8) L-Histidinol phosphate <=> L-Histidinol. Reaction R03013. No gene is listed for this step.
9) L-Histidinol <=> L-Histidinal. L-Histidinol + NAD+ <=> L-Histidinal + NADH + H+ (R03012, EC 1.1.1.23). Catalysed by histidinol dehydrogenase: DehalGT_0724.
10) L-Histidinal <=> L-Histidine. L-Histidinal + H2O + NAD+ <=> L-Histidine + NADH + H+ (R01163, EC 1.1.1.23). Catalysed by histidinol dehydrogenase: DehalGT_0724.

C5 isoprenoid biosynthesis, non-mevalonate pathway (module M00096, partly present):
1) D-Glyceraldehyde 3-phosphate + Pyruvate <=> 1-Deoxy-D-xylulose 5-phosphate. Pyruvate + D-Glyceraldehyde 3-phosphate <=> 1-Deoxy-D-xylulose 5-phosphate + CO2 (R05636, EC 2.2.1.7). Catalysed by 1-deoxy-D-xylulose-5-phosphate synthase: DehalGT_0636.
2) 1-Deoxy-D-xylulose 5-phosphate <=> 2-C-Methyl-D-erythritol 4-phosphate. 2-C-Methyl-D-erythritol 4-phosphate + NADP+ <=> 1-Deoxy-D-xylulose 5-phosphate + NADPH + H+ (R05688, EC 1.1.1.267). Catalysed by 1-deoxy-D-xylulose-5-phosphate reductoisomerase: DehalGT_0315.
3) 2-C-Methyl-D-erythritol 4-phosphate <=> 4-(Cytidine 5'-diphospho)-2-C-methyl-D-erythritol. 2-C-Methyl-D-erythritol 4-phosphate + CTP <=> 4-(Cytidine 5'-diphospho)-2-C-methyl-D-erythritol + Diphosphate (R05633, EC 2.7.7.60). Catalysed by 2-C-methyl-D-erythritol 4-phosphate cytidylyltransferase: DehalGT_0056.
4) 4-(Cytidine 5'-diphospho)-2-C-methyl-D-erythritol <=> 2-Phospho-4-(cytidine 5'-diphospho)-2-C-methyl-D-erythritol. 4-(Cytidine 5'-diphospho)-2-C-methyl-D-erythritol + ATP <=> 2-Phospho-4-(cytidine 5'-diphospho)-2-C-methyl-D-erythritol + ADP (R05634, EC 2.7.1.148). Catalysed by 4-diphosphocytidyl-2-C-methyl-D-erythritol kinase: DehalGT_0348.
5) 2-Phospho-4-(cytidine 5'-diphospho)-2-C-methyl-D-erythritol <=> 2-C-Methyl-D-erythritol 2,4-cyclodiphosphate. 2-Phospho-4-(cytidine 5'-diphospho)-2-C-methyl-D-erythritol <=> 2-C-Methyl-D-erythritol 2,4-cyclodiphosphate + CMP (R05637, EC 4.6.1.12). Catalysed by 2-C-methyl-D-erythritol 2,4-cyclodiphosphate synthase: DehalGT_0057.
6) 2-C-Methyl-D-erythritol 2,4-cyclodiphosphate <=> 1-Hydroxy-2-methyl-2-butenyl 4-diphosphate. 2-C-Methyl-D-erythritol 2,4-cyclodiphosphate + 2 Reduced ferredoxin <=> 1-Hydroxy-2-methyl-2-butenyl 4-diphosphate + H2O + 2 Oxidized ferredoxin (R08689, EC 1.17.7.1). Catalysed by (E)-4-hydroxy-3-methylbut-2-enyl-diphosphate synthase: DehalGT_0313. Alternatively: 1-Hydroxy-2-methyl-2-butenyl 4-diphosphate + H2O + Oxidized flavodoxin <=> 2-C-Methyl-D-erythritol 2,4-cyclodiphosphate + Reduced flavodoxin (R10859, EC 1.17.7.3). Catalysed by (E)-4-hydroxy-3-methylbut-2-enyl-diphosphate synthase: DehalGT_0313.
7) 1-Hydroxy-2-methyl-2-butenyl 4-diphosphate <=> Isopentenyl diphosphate. 1-Hydroxy-2-methyl-2-butenyl 4-diphosphate + 2 Reduced ferredoxin + 2 H+ <=> Isopentenyl diphosphate + 2 Oxidized ferredoxin + H2O (R05884, EC 1.17.7.4). Catalysed by 4-hydroxy-3-methylbut-2-en-1-yl diphosphate reductase: DehalGT_1080.
8) Isopentenyl diphosphate <=> Dimethylallyl diphosphate. Reaction R01123. No gene is listed for this step.

Shikimate pathway, phosphoenolpyruvate + erythrose-4P => chorismate (module M00022, partly present):
1) Phosphoenolpyruvate + D-Erythrose 4-phosphate <=> 2-Dehydro-3-deoxy-D-arabino-heptonate 7-phosphate. Phosphoenolpyruvate + D-Erythrose 4-phosphate + H2O <=> 2-Dehydro-3-deoxy-D-arabino-heptonate 7-phosphate + Orthophosphate (R01826, EC 2.5.1.54). Catalysed by 3-deoxy-7-phosphoheptulonate synthase: DehalGT_0409, DehalGT_1185.
2) 2-Dehydro-3-deoxy-D-arabino-heptonate 7-phosphate <=> 3-Dehydroquinate. 2-Dehydro-3-deoxy-D-arabino-heptonate 7-phosphate <=> 3-Dehydroquinate + Orthophosphate (R03083, EC 4.2.3.4). Catalysed by 3-dehydroquinate synthase: DehalGT_0343, DehalGT_0408.
3) 3-Dehydroquinate <=> 3-Dehydroshikimate. 3-Dehydroquinate <=> 3-Dehydroshikimate + H2O (R03084, EC 4.2.1.10). Catalysed by 3-dehydroquinate dehydratase I: DehalGT_0407.
4) 3-Dehydroshikimate <=> Shikimate. Reaction R02413. No gene is listed for this step.
5) Shikimate <=> Shikimate 3-phosphate. ATP + Shikimate <=> ADP + Shikimate 3-phosphate (R02412, EC 2.7.1.71). Catalysed by shikimate kinase: DehalGT_0405.
6) Shikimate 3-phosphate <=> 5-O-(1-Carboxyvinyl)-3-phosphoshikimate. Phosphoenolpyruvate + Shikimate 3-phosphate <=> Orthophosphate + 5-O-(1-Carboxyvinyl)-3-phosphoshikimate (R03460, EC 2.5.1.19). Catalysed by 3-phosphoshikimate 1-carboxyvinyltransferase: DehalGT_0404.
7) 5-O-(1-Carboxyvinyl)-3-phosphoshikimate <=> Chorismate. 5-O-(1-Carboxyvinyl)-3-phosphoshikimate <=> Chorismate + Orthophosphate (R01714, EC 4.2.3.5). Catalysed by chorismate synthase: DehalGT_0403.

Threonine biosynthesis, aspartate => homoserine => threonine (module M00018, partly present):
1) L-Aspartate <=> 4-Phospho-L-aspartate. Reaction R00480 (DehalGT_1426), as in step 1 of module M00527.
2) 4-Phospho-L-aspartate <=> L-Aspartate 4-semialdehyde. Reaction R02291 (DehalGT_0816), as in step 2 of module M00527.
3) L-Aspartate 4-semialdehyde <=> L-Homoserine. L-Homoserine + NAD+ <=> L-Aspartate 4-semialdehyde + NADH + H+ (R01773, EC 1.1.1.3). Catalysed by homoserine dehydrogenase: DehalGT_0947. Alternatively: L-Homoserine + NADP+ <=> L-Aspartate 4-semialdehyde + NADPH + H+ (R01775, EC 1.1.1.3). Catalysed by homoserine dehydrogenase: DehalGT_0947.
4) L-Homoserine <=> O-Phospho-L-homoserine. Reaction R01771. No gene is listed for this step.
5) O-Phospho-L-homoserine <=> L-Threonine. O-Phospho-L-homoserine + H2O <=> L-Threonine + Orthophosphate (R01466, EC 4.2.3.1). Catalysed by threonine synthase: DehalGT_0946.

Ornithine-ammonia cycle (module M00978, partly present):
1) Ammonia <=> L-Glutamine. ATP + L-Glutamate + Ammonia <=> ADP + Orthophosphate + L-Glutamine (R00253, EC 6.3.1.2). Catalysed by glutamine synthetase: DehalGT_0906, DehalGT_1293.
2) L-Glutamine <=> Carbamoyl phosphate. 2 ATP + L-Glutamine + HCO3- + H2O <=> 2 ADP + Orthophosphate + L-Glutamate + Carbamoyl phosphate (R00575, EC 6.3.5.5). Catalysed by carbamoyl-phosphate synthase large subunit: DehalGT_0943; carbamoyl-phosphate synthase small subunit: DehalGT_0942.
3) Carbamoyl phosphate <=> L-Citrulline. Carbamoyl phosphate + L-Ornithine <=> Orthophosphate + L-Citrulline (R01398, EC 2.1.3.3). Catalysed by ornithine carbamoyltransferase: DehalGT_1112.
4) L-Citrulline <=> N-(L-Arginino)succinate. ATP + L-Citrulline + L-Aspartate <=> AMP + Diphosphate + N-(L-Arginino)succinate (R01954, EC 6.3.4.5). Catalysed by argininosuccinate synthase: DehalGT_0997.
5) N-(L-Arginino)succinate <=> L-Arginine. N-(L-Arginino)succinate <=> Fumarate + L-Arginine (R01086, EC 4.3.2.1). Catalysed by argininosuccinate lyase: DehalGT_0998.
6) L-Arginine <=> CO2 + Ammonia. Reaction R13308. No gene is listed for this step.

Pantothenate biosynthesis, valine/L-aspartate => pantothenate (module M00119, partly present):
1) L-Valine <=> 3-Methyl-2-oxobutanoic acid. Reaction R01214 (DehalGT_0009), as in step 5 of module M00019.
2) 3-Methyl-2-oxobutanoic acid <=> 2-Dehydropantoate. 5,10-Methylenetetrahydrofolate + 3-Methyl-2-oxobutanoic acid + H2O <=> Tetrahydrofolate + 2-Dehydropantoate (R01226, EC 2.1.2.11). Catalysed by 3-methyl-2-oxobutanoate hydroxymethyltransferase: DehalGT_0688.
3) 2-Dehydropantoate <=> (R)-Pantoate. Reaction R02472. No gene is listed for this step.
4) New starting compound: L-Aspartate <=> beta-Alanine. L-Aspartate <=> beta-Alanine + CO2 (R00489, EC 4.1.1.11). Catalysed by aspartate 1-decarboxylase: DehalGT_0687.
5) (R)-Pantoate + beta-Alanine <=> Pantothenate. ATP + (R)-Pantoate + beta-Alanine <=> AMP + Diphosphate + Pantothenate (R02473, EC 6.3.2.1). Catalysed by pantoate--beta-alanine ligase: DehalGT_0689.

Further reactions:
* L-Glutamate <=> L-Glutamyl-tRNA(Glu). tRNA(Glu) + L-Glutamate + ATP <=> L-Glutamyl-tRNA(Glu) + Diphosphate + AMP (R05578, EC 6.1.1.17). Catalysed by glutamyl-tRNA synthetase: DehalGT_1083.
* Glycine <=> L-Serine. 5,10-Methylenetetrahydrofolate + Glycine + H2O <=> Tetrahydrofolate + L-Serine (R00945, EC 2.1.2.1). Catalysed by glycine hydroxymethyltransferase: DehalGT_0377.
* 1,4-Dihydroxy-2-naphthoate + all-trans-Polyprenyl diphosphate <=> Demethylmenaquinol. all-trans-Polyprenyl diphosphate + 1,4-Dihydroxy-2-naphthoate <=> Demethylmenaquinol + Diphosphate + CO2 (R10757, EC 2.5.1.74). Catalysed by 1,4-dihydroxy-2-naphthoate polyprenyltransferase: DehalGT_0344.
* Demethylmenaquinol <=> Menaquinol. Demethylmenaquinol + S-Adenosyl-L-methionine <=> Menaquinol + S-Adenosyl-L-homocysteine (R09736, EC 2.1.1.163). Catalysed by demethylmenaquinone methyltransferase / 2-methoxy-6-polyprenyl-1,4-benzoquinol methylase: DehalGT_0341, DehalGT_0342.
* 2-Methoxy-6-all-trans-polyprenyl-1,4-benzoquinol <=> 5-Methoxy-2-methyl-3-(all-trans-polyprenyl)benzene-1,4-diol. S-Adenosyl-L-methionine + 2-Methoxy-6-all-trans-polyprenyl-1,4-benzoquinol <=> S-Adenosyl-L-homocysteine + 5-Methoxy-2-methyl-3-(all-trans-polyprenyl)benzene-1,4-diol (R09737, EC 2.1.1.201). Catalysed by demethylmenaquinone methyltransferase / 2-methoxy-6-polyprenyl-1,4-benzoquinol methylase: DehalGT_0341, DehalGT_0342.
